SRR9206360.asm1 (Gibbons-Lab/2021_microbiome_course_data): Tyrosine, Tryptophan, and Phenylalanine Metabolism
Organism: an organism or community that the file does not name
21 reactions and 28 genes.
The model file names no subsystems; reactions are grouped by the subsystem or pathway that their identifiers have in BiGG, VMH, KEGG or MetaCyc, so a group may be only a fragment of its pathway.

1. 3-deoxy-D-arabino-heptulosonate 7-phosphate synthetase, EC 2.5.1.54
   D-Erythrose 4-phosphate + H2O + Phosphoenolpyruvate => 2-Dehydro-3-deoxy-D-arabino-heptonate 7-phosphate + Phosphate  (cytosol)
   Genes: k141_29_212
   Rhea 14717, 14718; KEGG R01826; MetaNetX MNXR97218

2. 3-dehydroquinate synthase, EC 4.2.3.4
   2-Dehydro-3-deoxy-D-arabino-heptonate 7-phosphate => 3-Dehydroquinate + Phosphate  (cytosol)
   Genes: k141_29_150 or k141_83_140
   Rhea 21968, 21969; KEGG R03083; MetaNetX MNXR97447

3. 3-dehydroquinate dehydratase, irreversible, EC 4.2.1.10
   3-Dehydroquinate => 3-Dehydroshikimate + H2O  (cytosol)
   Genes: k141_14_204 or k141_52_85 or k141_83_140
   Rhea 21096, 21097; KEGG R03084; MetaNetX MNXR97449

4. Shikimate dehydrogenase, EC 1.1.1.25, 1.1.1.282
   3-Dehydroshikimate + H+ + NADPH <=> NADP+ + Shikimate  (cytosol)
   Genes: k141_77_71 or k141_83_140
   Rhea 17737, 17738; KEGG R02413; MetaNetX MNXR104378

5. Shikimate kinase, EC 2.7.1.71
   ATP + Shikimate => ADP + H+ + Shikimate 5-phosphate  (cytosol)
   Genes: k141_29_150 or k141_50_53 or k141_83_140
   Rhea 13121, 13122; KEGG R02412; MetaNetX MNXR104379

6. 3-phosphoshikimate 1-carboxyvinyltransferase, EC 2.5.1.19
   Phosphoenolpyruvate + Shikimate 5-phosphate <=> 5-O-(1-Carboxyvinyl)-3-phosphoshikimate + Phosphate  (cytosol)
   Genes: k141_83_140
   Rhea 21256, 21257; KEGG R03460; MetaNetX MNXR103226

7. Chorismate synthase, EC 4.2.3.5
   5-O-(1-Carboxyvinyl)-3-phosphoshikimate => Chorismate + Phosphate  (cytosol)
   Genes: k141_24_150
   Rhea 21020, 21021; KEGG R01714; MetaNetX MNXR96709

8. Anthranilate synthase, EC 4.1.3.27
   Chorismate + L-Glutamine => Anthranilate + L-Glutamate + H+ + Pyruvate  (cytosol)
   Genes: k141_75_86 or k141_75_87 or (k141_75_85 and k141_75_87) or (k141_75_86 and k141_75_87)
   Rhea 21732, 21733; KEGG R00986; MetaNetX MNXR95843

9. Anthranilate phosphoribosyltransferase, EC 2.4.2.18
   Anthranilate + 5-Phospho-alpha-D-ribose 1-diphosphate => Diphosphate + N-(5-Phospho-D-ribosyl)anthranilate  (cytosol)
   Genes: k141_75_85 or k141_75_86 or k141_75_87
   Rhea 11768, 11769; KEGG R01073; MetaNetX MNXR95842

10. Phosphoribosylanthranilate isomerase (irreversible), EC 5.3.1.24
   N-(5-Phospho-D-ribosyl)anthranilate => 1-(2-Carboxyphenylamino)-1-deoxy-D-ribulose 5-phosphate  (cytosol)
   Genes: k141_40_24 or k141_75_83 or k141_75_84
   Rhea 21540, 21541; KEGG R03509; MetaNetX MNXR103156

11. Indole-3-glycerol-phosphate synthase, EC 4.1.1.48
   1-(2-Carboxyphenylamino)-1-deoxy-D-ribulose 5-phosphate + H+ => C'-(3-Indolyl)-glycerol 3-phosphate + CO2 + H2O  (cytosol)
   Genes: k141_75_83 or k141_75_84 or k141_75_86
   Rhea 23476, 23477; KEGG R03508; MetaNetX MNXR100814

12. Tryptophan synthase (indoleglycerol phosphate), EC 4.2.1.20
   C'-(3-Indolyl)-glycerol 3-phosphate + L-Serine => Glyceraldehyde 3-phosphate + H2O + L-Tryptophan  (cytosol)
   Genes: k141_75_82 or k141_75_88 or (k141_52_17 and k141_75_82) or (k141_75_82 and k141_75_88) or (k141_52_17 and k141_75_82 and k141_75_88)
   Rhea 10532, 10533; KEGG R02722; MetaNetX MNXR104343

13. Tryptophanase (L-tryptophan), EC 4.1.99.1
   H2O + L-Tryptophan <=> Indole + Ammonium + Pyruvate  (cytosol)
   Genes: k141_39_89
   Rhea 19553, 19554; KEGG R00673; MetaNetX MNXR104941

14. Tryptophan synthase (indole), EC 4.2.1.122, 4.2.1.20
   Indole + L-Serine => H2O + L-Tryptophan  (cytosol)
   Genes: k141_52_17 or k141_75_88 or (k141_75_82 and k141_75_88)
   Rhea 26434, 26435; KEGG R00674; MetaNetX MNXR104946

15. Tryptophan synthase (indoleglycerol phosphate), EC 4.1.2.8, 4.2.1.20
   C'-(3-Indolyl)-glycerol 3-phosphate => Glyceraldehyde 3-phosphate + Indole  (cytosol)
   Genes: k141_75_82 or k141_75_88 or (k141_75_82 and k141_75_88)
   Rhea 14081, 14082; KEGG R02340; MetaNetX MNXR99889

16. Phenylalanine transaminase, EC 2.6.1.1, 2.6.1.5, 2.6.1.57, 2.6.1.9
   2-Oxoglutarate + L-Phenylalanine <=> L-Glutamate + Phenylpyruvate  (cytosol)
   Genes: k141_29_211 or k141_40_154 or k141_50_24 or k141_50_365 or k141_60_6 or k141_79_30 or k141_83_23 or (k141_50_24 and k141_75_103)
   Rhea 25152, 25153; KEGG R00694; MetaNetX MNXR126234

17. Tyrosine transaminase, EC 2.6.1.1, 2.6.1.5, 2.6.1.57, 2.6.1.9
   2-Oxoglutarate + L-Tyrosine <=> 3-(4-Hydroxyphenyl)pyruvate + L-Glutamate  (cytosol)
   Genes: k141_29_211 or k141_40_154 or k141_50_24 or k141_50_365 or k141_60_6 or k141_79_30 or (k141_50_24 and k141_75_103)
   Rhea 15093, 15094; KEGG R00734; MetaNetX MNXR105000

18. Tyrosine transaminase  irreversible, EC 2.6.1.1, 2.6.1.5, 2.6.1.57, 2.6.1.9
   3-(4-Hydroxyphenyl)pyruvate + L-Glutamate => 2-Oxoglutarate + L-Tyrosine  (cytosol)
   Genes: k141_60_6 or k141_79_30 or k141_83_23
   Rhea 15093, 15094; KEGG R00734; MetaNetX MNXR105000

19. Chorismate mutase, EC 5.4.99.5
   Chorismate => Prephenate  (cytosol)
   Genes: k141_29_210 or k141_29_212 or k141_29_213
   Rhea 13897, 13898; KEGG R01715; MetaNetX MNXR96708

20. Prephenate dehydrogenase, EC 1.3.1.12
   NAD+ + Prephenate => 3-(4-Hydroxyphenyl)pyruvate + CO2 + NADH  (cytosol)
   Genes: k141_29_213
   Rhea 13869, 13870; KEGG R01728; MetaNetX MNXR103121

21. Prephenate dehydratase, EC 4.2.1.51, 4.2.1.91
   H+ + Prephenate => CO2 + H2O + Phenylpyruvate  (cytosol)
   Genes: k141_29_210
   Rhea 21648, 21649; KEGG R01373; MetaNetX MNXR126086

Genes: k141_75_85, k141_75_86, k141_75_87, k141_29_210, k141_29_212, k141_29_213, k141_24_150, k141_29_150, k141_83_140, k141_14_204, k141_52_85, k141_75_83, k141_75_84, k141_29_211, k141_40_154, k141_50_24, k141_50_365, k141_60_6, k141_79_30, k141_83_23, k141_75_103, k141_40_24, k141_77_71, k141_50_53, k141_39_89, k141_75_82, k141_75_88, k141_52_17